A KEGG organism pathway
Organism: Acidithiobacillus ferrooxidans ATCC 23270 (Prokaryotes > Bacteria > other Pseudomonadota > Acidithiobacillus)
The steps and any description are KEGG's general ones. This genome's genes are matched to them by orthology.

## Reaction sequence 1
Step 1: D-Ribulose 5-phosphate <=> D-Arabinose 5-phosphate. D-Arabinose 5-phosphate <=> D-Ribulose 5-phosphate (R01530, EC 5.3.1.13). Catalysed by arabinose-5-phosphate isomerase: AFE_3030.
Step 2: D-Arabinose 5-phosphate => 3-Deoxy-D-manno-octulosonate 8-phosphate. 3-Deoxy-D-manno-octulosonate 8-phosphate + Orthophosphate <=> Phosphoenolpyruvate + D-Arabinose 5-phosphate + H2O (R03254, EC 2.5.1.55). Catalysed by 2-dehydro-3-deoxyphosphooctonate aldolase (KDO 8-P synthase): kdsA (AFE_0848).
Step 3: 3-Deoxy-D-manno-octulosonate 8-phosphate => 3-Deoxy-D-manno-octulosonate. 3-Deoxy-D-manno-octulosonate 8-phosphate + H2O <=> 3-Deoxy-D-manno-octulosonate + Orthophosphate (R03350, EC 3.1.3.45). Catalysed by 3-deoxy-D-manno-octulosonate 8-phosphate phosphatase (KDO 8-P phosphatase): kdsC (AFE_3029).
Step 4: 3-Deoxy-D-manno-octulosonate => CMP-3-deoxy-D-manno-octulosonate. CTP + 3-Deoxy-D-manno-octulosonate <=> Diphosphate + CMP-3-deoxy-D-manno-octulosonate (R03351, EC 2.7.7.38). Catalysed by 3-deoxy-manno-octulosonate cytidylyltransferase (CMP-KDO synthetase): kdsB (AFE_0491).

## Reaction sequence 2
Step 1: D-Glucose 1-phosphate => dTDP-glucose. dTTP + D-Glucose 1-phosphate <=> Diphosphate + dTDP-glucose (R02328, EC 2.7.7.24). Catalysed by glucose-1-phosphate thymidylyltransferase: rfbA (AFE_3295).
Step 2: dTDP-glucose => dTDP-4-oxo-6-deoxy-D-glucose. dTDP-glucose <=> dTDP-4-oxo-6-deoxy-D-glucose + H2O (R06513, EC 4.2.1.46). Catalysed by dTDP-glucose 4,6-dehydratase: rfbB (AFE_0441).
Step 3: dTDP-4-oxo-6-deoxy-D-glucose <=> dTDP-4-dehydro-beta-L-rhamnose (R06514, EC 5.1.3.13). Catalysed by dTDP-4-dehydrorhamnose 3,5-epimerase: rfbC (AFE_3294).
Step 4: dTDP-4-dehydro-beta-L-rhamnose => dTDP-L-rhamnose. dTDP-L-rhamnose + NADP+ <=> dTDP-4-dehydro-beta-L-rhamnose + NADPH + H+ (R02777, EC 1.1.1.133). Catalysed by dTDP-4-dehydrorhamnose reductase: rfbD (AFE_0442).

## Reaction sequence 3
Step 1: GDP-mannose => GDP-4-dehydro-6-deoxy-D-mannose. GDP-mannose <=> GDP-4-dehydro-6-deoxy-D-mannose + H2O (R00888, EC 4.2.1.47). Catalysed by GDPmannose 4,6-dehydratase: gmd-1 (AFE_2977), gmd-2 (AFE_3292).
Step 2: GDP-4-dehydro-6-deoxy-D-mannose => GDP-6-deoxy-D-mannose. GDP-6-deoxy-D-mannose + NAD+ <=> GDP-4-dehydro-6-deoxy-D-mannose + NADH + H+ (R03397, EC 1.1.1.281). Catalysed by GDP-4-dehydro-6-deoxy-D-mannose reductase: AFE_3291. Alternatively: GDP-6-deoxy-D-mannose + NADP+ <=> GDP-4-dehydro-6-deoxy-D-mannose + NADPH + H+ (R03399, EC 1.1.1.281). Catalysed by GDP-4-dehydro-6-deoxy-D-mannose reductase: AFE_3291.

## Reaction sequence 4 (genes listed for only part of it)
Step 1: Sedoheptulose 7-phosphate <=> D-glycero-beta-D-manno-Heptose 7-phosphate (R05645, EC 5.3.1.28). Catalysed by D-sedoheptulose 7-phosphate isomerase: gmhA (AFE_0714).
Step 2: D-glycero-beta-D-manno-Heptose 7-phosphate => D-glycero-beta-D-manno-Heptose 1,7-bisphosphate. ATP + D-glycero-beta-D-manno-Heptose 7-phosphate <=> ADP + D-glycero-beta-D-manno-Heptose 1,7-bisphosphate (R05646, EC 2.7.1.167). Catalysed by D-glycero-beta-D-manno-heptose-7-phosphate kinase: AFE_1406.
Step 3: D-glycero-beta-D-manno-Heptose 1,7-bisphosphate => D-glycero-beta-D-manno-Heptose 1-phosphate. D-glycero-beta-D-manno-Heptose 1,7-bisphosphate + H2O <=> D-glycero-beta-D-manno-Heptose 1-phosphate + Orthophosphate (R05647, EC 3.1.3.82). Catalysed by D-glycero-D-manno-heptose 1,7-bisphosphate phosphatase: AFE_2582.
Step 4: D-glycero-beta-D-manno-Heptose 1-phosphate => ADP-D-glycero-beta-D-manno-heptose. Reaction R05644. No gene is listed for this step.
Step 5: ADP-D-glycero-beta-D-manno-heptose <=> ADP-L-glycero-beta-D-manno-heptose (R05176, EC 5.1.3.20). Catalysed by ADP-L-glycero-D-manno-heptose 6-epimerase: rfaD (AFE_1967).

## Reaction sequence 5 (genes listed for only part of it)
Step 1: Sedoheptulose 7-phosphate <=> D-glycero-alpha-D-manno-Heptose 7-phosphate (R09769, EC 5.3.1.28). Catalysed by D-sedoheptulose 7-phosphate isomerase: gmhA.
Step 2: D-glycero-alpha-D-manno-Heptose 7-phosphate => D-glycero-alpha-D-manno-Heptose 1,7-bisphosphate. Reaction R09770. No gene is listed for this step.
Step 3: D-glycero-alpha-D-manno-Heptose 1,7-bisphosphate => D-glycero-alpha-D-manno-Heptose 1-phosphate. D-glycero-alpha-D-manno-Heptose 1,7-bisphosphate + H2O <=> D-glycero-alpha-D-manno-Heptose 1-phosphate + Orthophosphate (R09771, EC 3.1.3.83). Catalysed by D-glycero-D-manno-heptose 1,7-bisphosphate phosphatase: AFE_2582.
Step 4: D-glycero-alpha-D-manno-Heptose 1-phosphate => GDP-D-glycero-alpha-D-manno-heptose. Reaction R09772. No gene is listed for this step.

## Further reactions
- UDP-glucose => UDP-glucuronate. UDP-glucose + H2O + 2 NAD+ <=> UDP-glucuronate + 2 NADH + 2 H+ (R00286, EC 1.1.1.22). Catalysed by UDPglucose 6-dehydrogenase: AFE_0618, AFE_1343, AFE_1405.
- CDP-4-dehydro-6-deoxy-D-glucose => CDP-4-dehydro-3,6-dideoxy-D-glucose. CDP-4-dehydro-3,6-dideoxy-D-glucose + NAD+ + H2O <=> CDP-4-dehydro-6-deoxy-D-glucose + NADH + H+ (R03391, EC 1.17.1.1). Catalysed by CDP-4-dehydro-6-deoxyglucose reductase, E3: AFE_0252, AFE_0860.
- CDP-4-dehydro-6-deoxy-D-glucose => CDP-4-dehydro-3,6-dideoxy-D-glucose. CDP-4-dehydro-3,6-dideoxy-D-glucose + NADP+ + H2O <=> CDP-4-dehydro-6-deoxy-D-glucose + NADPH + H+ (R03392, EC 1.17.1.1). Catalysed by CDP-4-dehydro-6-deoxyglucose reductase, E3: AFE_0252, AFE_0860.
- D-Mannose 1-phosphate <=> GDP-mannose. GTP + D-Mannose 1-phosphate <=> Diphosphate + GDP-mannose (R00885, EC 2.7.7.13). Catalysed by mannose-1-phosphate guanylyltransferase / mannose-6-phosphate isomerase: AFE_1366, AFE_2960, AFE_3293.
- D-Glucose 1-phosphate <=> UDP-glucose. UTP + D-Glucose 1-phosphate <=> Diphosphate + UDP-glucose (R00289, EC 2.7.7.9). Catalysed by UTP--glucose-1-phosphate uridylyltransferase: galU (AFE_0445).
- N-Acetyl-alpha-D-glucosamine 1-phosphate => UDP-N-acetyl-alpha-D-glucosamine. UTP + N-Acetyl-alpha-D-glucosamine 1-phosphate <=> Diphosphate + UDP-N-acetyl-alpha-D-glucosamine (R00416, EC 2.7.7.23). Catalysed by bifunctional UDP-N-acetylglucosamine pyrophosphorylase / glucosamine-1-phosphate N-acetyltransferase: glmU (AFE_3201).

The pathway described above: O-Antigen nucleotide sugar biosynthesis - Acidithiobacillus ferrooxidans ATCC 23270
KEGG pathway afr00541
Class: Metabolism > Glycan biosynthesis and metabolism

## Modules complete in this genome
- CMP-KDO biosynthesis, ribulose-5P => CMP-KDO (M00063)
- dTDP-L-Rha biosynthesis, Glc-1P => dTDP-L-Rha (M00793)
- GDP-D-Rha biosynthesis, GDP-Man => GDP-D-Rha (M01018)
